Cardiolipin Biosynthesis CL(a-13:0/15:0/18:0/21:0) (SMP0311180)

Organism: Mus musculus
Category: Metabolite Pathway / Metabolic

Description
Cardiolipin (CL) is an important component of the inner mitochondrial membrane where it constitutes about 20% of the total lipid composition. It is essential for the optimal function of numerous enzymes that are involved in mitochondrial energy metabolism (Wikipedia). Cardiolipin biosynthesis occurs mainly in the mitochondria, but there also exists an alternative synthesis route for CDP-diacylglycerol that takes place in the endoplasmic reticulum. This second route may supplement this pathway. All membrane-localized enzymes are coloured dark green in the image. First, dihydroxyacetone phosphate (or glycerone phosphate) from glycolysis is used by the cytosolic enzyme glycerol-3-phosphate dehydrogenase [NAD(+)] to synthesize sn-glycerol 3-phosphate. Second, the mitochondrial outer membrane enzyme glycerol-3-phosphate acyltransferase esterifies an acyl-group to the sn-1 position of sn-glycerol 3-phosphate to form 1-acyl-sn-glycerol 3-phosphate (lysophosphatidic acid or LPA). Third, the enzyme 1-acyl-sn-glycerol-3-phosphate acyltransferase converts LPA into phosphatidic acid (PA or 1,2-diacyl-sn-glycerol 3-phosphate) by esterifying an acyl-group to the sn-2 position of the glycerol backbone. PA is then transferred to the inner mitochondrial membrane to continue cardiolipin synthesis. Fourth, magnesium-dependent phosphatidate cytidylyltransferase catalyzes the conversion of PA into CDP-diacylglycerol. Fifth, CDP-diacylglycerol--glycerol-3-phosphate 3-phosphatidyltransferase synthesizes phosphatidylglycerophosphate (PGP). Sixth, phosphatidylglycerophosphatase and protein-tyrosine phosphatase dephosphorylates PGP to form phosphatidylglycerol (PG). Last, cardiolipin synthase catalyzes the synthesis of cardiolipin by transferring a phosphatidyl group from a second CDP-diacylglycerol to PG. It requires a divalent metal cation cofactor.

References
PMID 3027100, PMID 3755721, PMID 3015943, PMID 1721057, PMID 16682971, PMID 16141072